One subsystem of AGORA2 Bacillus cereus F, a genome-scale metabolic model of Bacillus cereus F, version 2.01: 127 reactions and 37 genes.

1. 2-methylpropionyl-ACPmalonyl-[acyl-carrier-protein] C-acyltransferase (decarboxylating), EC 2.3.1.41
   2-methylpropionyl-ACP,isobutyryl-ACP + proton + Malonyl-[acyl-carrier protein] => 4-methyl-3-oxo-pentanoyl-ACP + acyl carrier protein + Carbon dioxide  (cytosol)
   Genes: MW1_RS06215 and (MW1_RS06210 or MW1_RS09220 or MW1_RS09675)

2. 4-methyl-3-oxo-pentanoyl-ACPNADP+ oxidoreductase, EC 1.1.1.100
   4-methyl-3-oxo-pentanoyl-ACP + proton + Nicotinamide adenine dinucleotide phosphate - reduced <=> 4-methyl-3-hydroxy-pentanoyl-ACP + Nicotinamide adenine dinucleotide phosphate  (cytosol)
   Genes: MW1_RS17175 or MW1_RS19870 or MW1_RS09845 or MW1_RS12865 or MW1_RS23170 or MW1_RS18625

3. 3-methylbutanoyl-ACPmalonyl-[acyl-carrier-protein] C-acyltransferase (decarboxylating), EC 2.3.1.41
   3-methylbutanoyl-ACP,isovaleryl-ACP + proton + Malonyl-[acyl-carrier protein] => 5-methyl-3-oxo-hexanoyl-ACP + acyl carrier protein + Carbon dioxide  (cytosol)
   Genes: MW1_RS06215 and (MW1_RS06210 or MW1_RS09675 or MW1_RS09220)

4. 5-methyl-3-oxo-hexanoyl-ACPNADP+ oxidoreductase, EC 1.1.1.100
   5-methyl-3-oxo-hexanoyl-ACP + proton + Nicotinamide adenine dinucleotide phosphate - reduced <=> 5-methyl-3-hydroxy-hexanoyl-ACP + Nicotinamide adenine dinucleotide phosphate  (cytosol)
   Genes: MW1_RS09845 or MW1_RS17175 or MW1_RS19870 or MW1_RS18625 or MW1_RS12865 or MW1_RS23170

5. 5-methyl-3-hydroxy-hexanoyl-ACP hydro-lyase, EC 4.2.1.59
   5-methyl-3-hydroxy-hexanoyl-ACP => 5-methyl-trans-hex-2-enoyl-ACP + Water  (cytosol)

6. 5-methyl-trans-hex-2-enoyl-ACPNAD+ oxidoreductase (A-specific), EC 1.3.1.9
   5-methyl-trans-hex-2-enoyl-ACP + proton + Nicotinamide adenine dinucleotide - reduced => 5-methyl-hexanoyl-ACP + Nicotinamide adenine dinucleotide  (cytosol)
   Genes: MW1_RS06440

7. 5-methyl-hexanoyl-ACPmalonyl-[acyl-carrier-protein] C-acyltransferase (decarboxylating), EC 2.3.1.41
   5-methyl-hexanoyl-ACP + proton + Malonyl-[acyl-carrier protein] => 7-methyl-3-oxo-octanoyl-ACP + acyl carrier protein + Carbon dioxide  (cytosol)
   Genes: MW1_RS06215 and (MW1_RS06210 or MW1_RS09220 or MW1_RS09675)

8. 7-methyl-3-oxo-octanoyl-ACPNADP+ oxidoreductase, EC 1.1.1.100
   7-methyl-3-oxo-octanoyl-ACP + proton + Nicotinamide adenine dinucleotide phosphate - reduced <=> 7-methyl-3-hydroxy-octanoyl-ACP + Nicotinamide adenine dinucleotide phosphate  (cytosol)
   Genes: MW1_RS09845 or MW1_RS17175 or MW1_RS19870 or MW1_RS23170 or MW1_RS12865 or MW1_RS18625

9. 7-methyl-3-hydroxy-octanoyl-ACP hydro-lyase, EC 4.2.1.59
   7-methyl-3-hydroxy-octanoyl-ACP => 7-methyl-trans-oct-2-enoyl-ACP + Water  (cytosol)

10. 7-methyl-trans-oct-2-enoyl-ACPNAD+ oxidoreductase (A-specific), EC 1.3.1.9
   7-methyl-trans-oct-2-enoyl-ACP + proton + Nicotinamide adenine dinucleotide - reduced => 7-methyl-octanoyl-ACP + Nicotinamide adenine dinucleotide  (cytosol)
   Genes: MW1_RS06440

11. 7-methyl-octanoyl-ACPmalonyl-[acyl-carrier-protein] C-acyltransferase (decarboxylating), EC 2.3.1.41
   7-methyl-octanoyl-ACP + proton + Malonyl-[acyl-carrier protein] => 9-methyl-3-oxo-decanoyl-ACP + acyl carrier protein + Carbon dioxide  (cytosol)
   Genes: (MW1_RS06210 or MW1_RS09675 or MW1_RS09220) and MW1_RS06215

12. 9-methyl-3-oxo-decanoyl-ACPNADP+ oxidoreductase, EC 1.1.1.100
   9-methyl-3-oxo-decanoyl-ACP + proton + Nicotinamide adenine dinucleotide phosphate - reduced <=> 9-methyl-3-hydroxy-decanoyl-ACP + Nicotinamide adenine dinucleotide phosphate  (cytosol)
   Genes: MW1_RS17175 or MW1_RS19870 or MW1_RS09845 or MW1_RS23170 or MW1_RS12865 or MW1_RS18625

13. 9-methyl-3-hydroxy-decanoyl-ACP hydro-lyase, EC 4.2.1.59
   9-methyl-3-hydroxy-decanoyl-ACP => 9-methyl-trans-dec-2-enoyl-ACP + Water  (cytosol)

14. 9-methyl-trans-dec-2-enoyl-ACPNAD+ oxidoreductase (A-specific), EC 1.3.1.9
   9-methyl-trans-dec-2-enoyl-ACP + proton + Nicotinamide adenine dinucleotide - reduced => 9-methyl-decanoyl-ACP + Nicotinamide adenine dinucleotide  (cytosol)
   Genes: MW1_RS06440

15. 9-methyl-decanoyl-ACPmalonyl-[acyl-carrier-protein] C-acyltransferase (decarboxylating), EC 2.3.1.41
   9-methyl-decanoyl-ACP + proton + Malonyl-[acyl-carrier protein] => 11-methyl-3-oxo-dodecanoyl-ACP + acyl carrier protein + Carbon dioxide  (cytosol)
   Genes: (MW1_RS09220 or MW1_RS09675 or MW1_RS06210) and MW1_RS06215

16. 11-methyl-3-oxo-dodecanoyl-ACPNADP+ oxidoreductase, EC 1.1.1.100
   11-methyl-3-oxo-dodecanoyl-ACP + proton + Nicotinamide adenine dinucleotide phosphate - reduced <=> 11-methyl-3-hydroxy-dodecanoyl-ACP + Nicotinamide adenine dinucleotide phosphate  (cytosol)
   Genes: MW1_RS23170 or MW1_RS12865 or MW1_RS18625 or MW1_RS19870 or MW1_RS17175 or MW1_RS09845

17. 11-methyl-3-hydroxy-dodecanoyl-ACP hydro-lyase, EC 4.2.1.59
   11-methyl-3-hydroxy-dodecanoyl-ACP => 11-methyl-trans-dodec-2-enoyl-ACP + Water  (cytosol)

18. 11-methyl-trans-dodec-2-enoyl-ACPNAD+ oxidoreductase (A-specific), EC 1.3.1.9
   11-methyl-trans-dodec-2-enoyl-ACP + proton + Nicotinamide adenine dinucleotide - reduced => 11-methyl-dodecanoyl-ACP + Nicotinamide adenine dinucleotide  (cytosol)
   Genes: MW1_RS06440

19. 11-methyl-dodecanoyl-ACPmalonyl-[acyl-carrier-protein] C-acyltransferase (decarboxylating), EC 2.3.1.41
   11-methyl-dodecanoyl-ACP + proton + Malonyl-[acyl-carrier protein] => 13-methyl-3-oxo-tetra-decanoyl-ACP + acyl carrier protein + Carbon dioxide  (cytosol)
   Genes: (MW1_RS06210 or MW1_RS09675 or MW1_RS09220) and MW1_RS06215

20. 13-methyl-3-oxo-tetra-decanoyl-ACPNADP+ oxidoreductase, EC 1.1.1.100
   13-methyl-3-oxo-tetra-decanoyl-ACP + proton + Nicotinamide adenine dinucleotide phosphate - reduced <=> 13-methyl-3-hydroxy-tetra-decanoyl-ACP + Nicotinamide adenine dinucleotide phosphate  (cytosol)
   Genes: MW1_RS17175 or MW1_RS19870 or MW1_RS09845 or MW1_RS12865 or MW1_RS23170 or MW1_RS18625

21. 13-methyl-3-hydroxy-tetra-decanoyl-ACP hydro-lyase, EC 4.2.1.59
   13-methyl-3-hydroxy-tetra-decanoyl-ACP => 13-methyl-trans-tetra-dec-2-enoyl-ACP + Water  (cytosol)

22. 13-methyl-trans-tetra-dec-2-enoyl-ACPNAD+ oxidoreductase (A-specific), EC 1.3.1.9
   13-methyl-trans-tetra-dec-2-enoyl-ACP + proton + Nicotinamide adenine dinucleotide - reduced => 13-methyl-tetra-decanoyl-ACP + Nicotinamide adenine dinucleotide  (cytosol)
   Genes: MW1_RS06440

23. 13-methyl-tetra-decanoyl-ACPmalonyl-[acyl-carrier-protein] C-acyltransferase (decarboxylating), EC 2.3.1.41
   13-methyl-tetra-decanoyl-ACP + proton + Malonyl-[acyl-carrier protein] => 15-methyl-3-oxo-hexa-decanoyl-ACP + acyl carrier protein + Carbon dioxide  (cytosol)
   Genes: (MW1_RS09220 or MW1_RS09675 or MW1_RS06210) and MW1_RS06215

24. 15-methyl-3-oxo-hexa-decanoyl-ACPNADP+ oxidoreductase, EC 1.1.1.100
   15-methyl-3-oxo-hexa-decanoyl-ACP + proton + Nicotinamide adenine dinucleotide phosphate - reduced <=> 15-methyl-3-hydroxy-hexa-decanoyl-ACP + Nicotinamide adenine dinucleotide phosphate  (cytosol)
   Genes: MW1_RS19870 or MW1_RS17175 or MW1_RS09845 or MW1_RS18625 or MW1_RS12865 or MW1_RS23170

25. 15-methyl-3-hydroxy-hexa-decanoyl-ACP hydro-lyase, EC 4.2.1.59
   15-methyl-3-hydroxy-hexa-decanoyl-ACP => 15-methyl-trans-hexa-dec-2-enoyl-ACP + Water  (cytosol)

26. 15-methyl-trans-hexa-dec-2-enoyl-ACPNAD+ oxidoreductase (A-specific), EC 1.3.1.9
   15-methyl-trans-hexa-dec-2-enoyl-ACP + proton + Nicotinamide adenine dinucleotide - reduced => 15-methyl-hexa-decanoyl-ACP + Nicotinamide adenine dinucleotide  (cytosol)
   Genes: MW1_RS06440

27. 4-methyl-3-oxo-hexanoyl-ACPmalonyl-[acyl-carrier-protein] C-acyltransferase (decarboxylating), EC 2.3.1.41
   2-methylbutanoyl-ACP,2-methylbutyryl-ACP + proton + Malonyl-[acyl-carrier protein] => 4-methyl-3-oxo-hexanoyl-ACP + acyl carrier protein + Carbon dioxide  (cytosol)
   Genes: MW1_RS06215 and (MW1_RS09220 or MW1_RS09675 or MW1_RS06210)

28. 4-methyl-3-oxo-hexanoyl-ACPNADP+ oxidoreductase, EC 1.1.1.100
   4-methyl-3-oxo-hexanoyl-ACP + proton + Nicotinamide adenine dinucleotide phosphate - reduced <=> 4-methyl-3-hydroxy-hexanoyl-ACP + Nicotinamide adenine dinucleotide phosphate  (cytosol)
   Genes: MW1_RS23170 or MW1_RS12865 or MW1_RS18625 or MW1_RS09845 or MW1_RS19870 or MW1_RS17175

29. 4-methyl-3-hydroxy-hexanoyl-ACP hydro-lyase, EC 4.2.1.59
   4-methyl-3-hydroxy-hexanoyl-ACP => 4-methyl-trans-hex-2-enoyl-ACP + Water  (cytosol)

30. 4-methyl-trans-hex-2-enoyl-ACPNAD+ oxidoreductase (A-specific), EC 1.3.1.9
   4-methyl-trans-hex-2-enoyl-ACP + proton + Nicotinamide adenine dinucleotide - reduced => 4-methyl-hexanoyl-ACP + Nicotinamide adenine dinucleotide  (cytosol)
   Genes: MW1_RS06440

31. 4-methyl-hexanoyl-ACPmalonyl-[acyl-carrier-protein] C-acyltransferase (decarboxylating), EC 2.3.1.41
   4-methyl-hexanoyl-ACP + proton + Malonyl-[acyl-carrier protein] => 6-methyl-3-oxo-octanoyl-ACP + acyl carrier protein + Carbon dioxide  (cytosol)
   Genes: (MW1_RS06210 or MW1_RS09675 or MW1_RS09220) and MW1_RS06215

32. 6-methyl-3-oxo-octanoyl-ACPNADP+ oxidoreductase, EC 1.1.1.100
   6-methyl-3-oxo-octanoyl-ACP + proton + Nicotinamide adenine dinucleotide phosphate - reduced <=> 6-methyl-3-hydroxy-octanoyl-ACP + Nicotinamide adenine dinucleotide phosphate  (cytosol)
   Genes: MW1_RS18625 or MW1_RS23170 or MW1_RS12865 or MW1_RS09845 or MW1_RS19870 or MW1_RS17175

33. 6-methyl-3-hydroxy-octanoyl-ACP hydro-lyase, EC 4.2.1.59
   6-methyl-3-hydroxy-octanoyl-ACP => 6-methyl-trans-oct-2-enoyl-ACP + Water  (cytosol)

34. 6-methyl-trans-oct-2-enoyl-ACPNAD+ oxidoreductase (A-specific), EC 1.3.1.9
   6-methyl-trans-oct-2-enoyl-ACP + proton + Nicotinamide adenine dinucleotide - reduced => 6-methyl-octanoyl-ACP + Nicotinamide adenine dinucleotide  (cytosol)
   Genes: MW1_RS06440

35. 6-methyl-octanoyl-ACPmalonyl-[acyl-carrier-protein] C-acyltransferase (decarboxylating), EC 2.3.1.41
   6-methyl-octanoyl-ACP + proton + Malonyl-[acyl-carrier protein] => 8-methyl-3-oxo-decanoyl-ACP + acyl carrier protein + Carbon dioxide  (cytosol)
   Genes: (MW1_RS06210 or MW1_RS09675 or MW1_RS09220) and MW1_RS06215

36. 8-methyl-3-oxo-decanoyl-ACPNADP+ oxidoreductase, EC 1.1.1.100
   8-methyl-3-oxo-decanoyl-ACP + proton + Nicotinamide adenine dinucleotide phosphate - reduced <=> 8-methyl-3-hydroxy-decanoyl-ACP + Nicotinamide adenine dinucleotide phosphate  (cytosol)
   Genes: MW1_RS23170 or MW1_RS12865 or MW1_RS18625 or MW1_RS09845 or MW1_RS19870 or MW1_RS17175

37. 8-methyl-3-hydroxy-decanoyl-ACP hydro-lyase, EC 4.2.1.59
   8-methyl-3-hydroxy-decanoyl-ACP => 8-methyl-trans-dec-2-enoyl-ACP + Water  (cytosol)

38. 8-methyl-trans-dec-2-enoyl-ACPNAD+ oxidoreductase (A-specific), EC 1.3.1.9
   8-methyl-trans-dec-2-enoyl-ACP + proton + Nicotinamide adenine dinucleotide - reduced => 8-methyl-decanoyl-ACP + Nicotinamide adenine dinucleotide  (cytosol)
   Genes: MW1_RS06440

39. 8-methyl-decanoyl-ACPmalonyl-[acyl-carrier-protein] C-acyltransferase (decarboxylating), EC 2.3.1.41
   8-methyl-decanoyl-ACP + proton + Malonyl-[acyl-carrier protein] => 10-methyl-3-oxo-dodecanoyl-ACP + acyl carrier protein + Carbon dioxide  (cytosol)
   Genes: (MW1_RS06210 or MW1_RS09220 or MW1_RS09675) and MW1_RS06215

40. 10-methyl-3-oxo-dodecanoyl-ACPNADP+ oxidoreductase, EC 1.1.1.100
   10-methyl-3-oxo-dodecanoyl-ACP + proton + Nicotinamide adenine dinucleotide phosphate - reduced <=> 10-methyl-3-hydroxy-dodecanoyl-ACP + Nicotinamide adenine dinucleotide phosphate  (cytosol)
   Genes: MW1_RS17175 or MW1_RS19870 or MW1_RS09845 or MW1_RS23170 or MW1_RS12865 or MW1_RS18625

41. 10-methyl-3-hydroxy-dodecanoyl-ACP hydro-lyase, EC 4.2.1.59
   10-methyl-3-hydroxy-dodecanoyl-ACP => 10-methyl-trans-dodec-2-enoyl-ACP + Water  (cytosol)

42. 10-methyl-trans-dodec-2-enoyl-ACPNAD+ oxidoreductase (A-specific), EC 1.3.1.9
   10-methyl-trans-dodec-2-enoyl-ACP + proton + Nicotinamide adenine dinucleotide - reduced => 10-methyl-dodecanoyl-ACP + Nicotinamide adenine dinucleotide  (cytosol)
   Genes: MW1_RS06440

43. 10-methyl-dodecanoyl-ACPmalonyl-[acyl-carrier-protein] C-acyltransferase (decarboxylating), EC 2.3.1.41
   10-methyl-dodecanoyl-ACP + proton + Malonyl-[acyl-carrier protein] => 12-methyl-3-oxo-tetra-decanoyl-ACP + acyl carrier protein + Carbon dioxide  (cytosol)
   Genes: (MW1_RS09220 or MW1_RS09675 or MW1_RS06210) and MW1_RS06215

44. 12-methyl-3-oxo-tetra-decanoyl-ACPNADP+ oxidoreductase, EC 1.1.1.100
   12-methyl-3-oxo-tetra-decanoyl-ACP + proton + Nicotinamide adenine dinucleotide phosphate - reduced <=> 12-methyl-3-hydroxy-tetra-decanoyl-ACP + Nicotinamide adenine dinucleotide phosphate  (cytosol)
   Genes: MW1_RS18625 or MW1_RS23170 or MW1_RS12865 or MW1_RS09845 or MW1_RS19870 or MW1_RS17175

45. 12-methyl-3-hydroxy-tetra-decanoyl-ACP hydro-lyase, EC 4.2.1.59
   12-methyl-3-hydroxy-tetra-decanoyl-ACP => 12-methyl-trans-tetra-dec-2-enoyl-ACP + Water  (cytosol)

46. 12-methyl-trans-tetra-dec-2-enoyl-ACPNAD+ oxidoreductase (A-specific), EC 1.3.1.9
   12-methyl-trans-tetra-dec-2-enoyl-ACP + proton + Nicotinamide adenine dinucleotide - reduced => 12-methyl-tetra-decanoyl-ACP + Nicotinamide adenine dinucleotide  (cytosol)
   Genes: MW1_RS06440

47. 12-methyl-tetra-decanoyl-ACPmalonyl-[acyl-carrier-protein] C-acyltransferase (decarboxylating), EC 2.3.1.41
   12-methyl-tetra-decanoyl-ACP + proton + Malonyl-[acyl-carrier protein] => 14-methyl-3-oxo-hexa-decanoyl-ACP + acyl carrier protein + Carbon dioxide  (cytosol)
   Genes: MW1_RS06215 and (MW1_RS06210 or MW1_RS09675 or MW1_RS09220)

48. 14-methyl-3-oxo-hexa-decanoyl-ACPNADP+ oxidoreductase, EC 1.1.1.100
   14-methyl-3-oxo-hexa-decanoyl-ACP + proton + Nicotinamide adenine dinucleotide phosphate - reduced <=> 14-methyl-3-hydroxy-hexa-decanoyl-ACP + Nicotinamide adenine dinucleotide phosphate  (cytosol)
   Genes: MW1_RS23170 or MW1_RS12865 or MW1_RS18625 or MW1_RS09845 or MW1_RS19870 or MW1_RS17175

49. 14-methyl-3-hydroxy-hexa-decanoyl-ACP hydro-lyase, EC 4.2.1.59
   14-methyl-3-hydroxy-hexa-decanoyl-ACP => 14-methyl-trans-hexa-dec-2-enoyl-ACP + Water  (cytosol)

50. 14-methyl-trans-hexa-dec-2-enoyl-ACPNAD+ oxidoreductase (A-specific), EC 1.3.1.9
   14-methyl-trans-hexa-dec-2-enoyl-ACP + proton + Nicotinamide adenine dinucleotide - reduced => 14-methyl-hexa-decanoyl-ACP + Nicotinamide adenine dinucleotide  (cytosol)
   Genes: MW1_RS06440

51. 10-methyl-trans-undec-2-enoyl-ACPNAD+ oxidoreductase (A-specific), EC 1.3.1.9
   10-methyl-trans-undec-2-enoyl-ACP + proton + Nicotinamide adenine dinucleotide - reduced => 10-methyl-undecanoyl-ACP + Nicotinamide adenine dinucleotide  (cytosol)
   Genes: MW1_RS06440

52. 10-methyl-undecanoyl-ACPmalonyl-[acyl-carrier-protein] C-acyltransferase (decarboxylating), EC 2.3.1.41
   10-methyl-undecanoyl-ACP + proton + Malonyl-[acyl-carrier protein] => 12-methyl-3-oxo-tridecanoyl-ACP + acyl carrier protein + Carbon dioxide  (cytosol)
   Genes: (MW1_RS09675 or MW1_RS09220 or MW1_RS06210) and MW1_RS06215

53. 12-methyl-3-oxo-tridecanoyl-ACPNADP+ oxidoreductase, EC 1.1.1.100
   12-methyl-3-oxo-tridecanoyl-ACP + proton + Nicotinamide adenine dinucleotide phosphate - reduced <=> 12-methyl-3-hydroxy-tridecanoyl-ACP + Nicotinamide adenine dinucleotide phosphate  (cytosol)
   Genes: MW1_RS09845 or MW1_RS19870 or MW1_RS17175 or MW1_RS18625 or MW1_RS12865 or MW1_RS23170

54. 12-methyl-trans-tridec-2-enoyl-ACPNAD+ oxidoreductase (A-specific), EC 1.3.1.9
   12-methyl-trans-tridec-2-enoyl-ACP + proton + Nicotinamide adenine dinucleotide - reduced => 12-methyl-tridecanoyl-ACP + Nicotinamide adenine dinucleotide  (cytosol)
   Genes: MW1_RS06440

55. 12-methyl-tridecanoyl-ACPmalonyl-[acyl-carrier-protein] C-acyltransferase (decarboxylating), EC 2.3.1.41
   12-methyl-tridecanoyl-ACP + proton + Malonyl-[acyl-carrier protein] => 14-methyl-3-oxo-pentadecanoyl-ACP + acyl carrier protein + Carbon dioxide  (cytosol)
   Genes: (MW1_RS06210 or MW1_RS09220 or MW1_RS09675) and MW1_RS06215

56. 14-methyl-3-oxo-pentadecanoyl-ACPNADP+ oxidoreductase, EC 1.1.1.100
   14-methyl-3-oxo-pentadecanoyl-ACP + proton + Nicotinamide adenine dinucleotide phosphate - reduced <=> 14-methyl-3-hydroxy-pentadecanoyl-ACP + Nicotinamide adenine dinucleotide phosphate  (cytosol)
   Genes: MW1_RS12865 or MW1_RS23170 or MW1_RS18625 or MW1_RS09845 or MW1_RS19870 or MW1_RS17175

57. 14-methyl-trans-pentadec-2-enoyl-ACPNAD+ oxidoreductase (A-specific), EC 1.3.1.9
   14-methyl-trans-pentadec-2-enoyl-ACP + proton + Nicotinamide adenine dinucleotide - reduced => 14-methyl-pentadecanoyl-ACP + Nicotinamide adenine dinucleotide  (cytosol)
   Genes: MW1_RS06440

58. 4-methyl-trans-pent-2-enoyl-ACPNAD+ oxidoreductase (A-specific), EC 1.3.1.9
   4-methyl-trans-pent-2-enoyl-ACP + proton + Nicotinamide adenine dinucleotide - reduced => 4-methyl-pentanoyl-ACP + Nicotinamide adenine dinucleotide  (cytosol)
   Genes: MW1_RS06440

59. 4-methyl-pentanoyl-ACPmalonyl-[acyl-carrier-protein] C-acyltransferase (decarboxylating), EC 2.3.1.41
   4-methyl-pentanoyl-ACP + proton + Malonyl-[acyl-carrier protein] => 6-methyl-3-oxo-heptanoyl-ACP + acyl carrier protein + Carbon dioxide  (cytosol)
   Genes: (MW1_RS06210 or MW1_RS09675 or MW1_RS09220) and MW1_RS06215

60. 6-methyl-3-oxo-heptanoyl-ACPNADP+ oxidoreductase, EC 1.1.1.100
   6-methyl-3-oxo-heptanoyl-ACP + proton + Nicotinamide adenine dinucleotide phosphate - reduced <=> 6-methyl-3-hydroxy-heptanoyl-ACP + Nicotinamide adenine dinucleotide phosphate  (cytosol)
   Genes: MW1_RS17175 or MW1_RS19870 or MW1_RS09845 or MW1_RS23170 or MW1_RS12865 or MW1_RS18625

61. 6-methyl-trans-hept-2-enoyl-ACPNAD+ oxidoreductase (A-specific), EC 1.3.1.9
   6-methyl-trans-hept-2-enoyl-ACP + proton + Nicotinamide adenine dinucleotide - reduced => 6-methyl-heptanoyl-ACP + Nicotinamide adenine dinucleotide  (cytosol)
   Genes: MW1_RS06440

62. 6-methyl-heptanoyl-ACPmalonyl-[acyl-carrier-protein] C-acyltransferase (decarboxylating), EC 2.3.1.41
   6-methyl-heptanoyl-ACP + proton + Malonyl-[acyl-carrier protein] => 8-methyl-3-oxo-nonanoyl-ACP + acyl carrier protein + Carbon dioxide  (cytosol)
   Genes: MW1_RS06215 and (MW1_RS06210 or MW1_RS09675 or MW1_RS09220)

63. 8-methyl-3-oxo-nonanoyl-ACPNADP+ oxidoreductase, EC 1.1.1.100
   8-methyl-3-oxo-nonanoyl-ACP + proton + Nicotinamide adenine dinucleotide phosphate - reduced <=> 8-methyl-3-hydroxy-nonanoyl-ACP + Nicotinamide adenine dinucleotide phosphate  (cytosol)
   Genes: MW1_RS19870 or MW1_RS17175 or MW1_RS09845 or MW1_RS23170 or MW1_RS12865 or MW1_RS18625

64. 8-methyl-trans-non-2-enoyl-ACPNAD+ oxidoreductase (A-specific), EC 1.3.1.9
   8-methyl-trans-non-2-enoyl-ACP + proton + Nicotinamide adenine dinucleotide - reduced => 8-methyl-nonanoyl-ACP + Nicotinamide adenine dinucleotide  (cytosol)
   Genes: MW1_RS06440

65. 8-methyl-nonanoyl-ACPmalonyl-[acyl-carrier-protein] C-acyltransferase (decarboxylating), EC 2.3.1.41
   8-methyl-nonanoyl-ACP + proton + Malonyl-[acyl-carrier protein] => 10-methyl-3-oxo-undecanoyl-ACP + acyl carrier protein + Carbon dioxide  (cytosol)
   Genes: (MW1_RS09220 or MW1_RS09675 or MW1_RS06210) and MW1_RS06215

66. 10-methyl-3-oxo-undecanoyl-ACPNADP+ oxidoreductase, EC 1.1.1.100
   10-methyl-3-oxo-undecanoyl-ACP + proton + Nicotinamide adenine dinucleotide phosphate - reduced <=> 10-methyl-3-hydroxy-undecanoyl-ACP + Nicotinamide adenine dinucleotide phosphate  (cytosol)
   Genes: MW1_RS12865 or MW1_RS23170 or MW1_RS18625 or MW1_RS17175 or MW1_RS19870 or MW1_RS09845

67. 3-hydroxyacyl-CoA dehydratase (3-hydroxyisobutyryl-CoA), EC 4.2.1.17
   2-Methylprop-2-enoyl-CoA + Water => (S)-3-Hydroxyisobutyryl-CoA  (cytosol)
   Genes: WP_000025009.1 or WP_000911295.1 or WP_000914180.1 or WP_016717796.1 or WP_029141103.1 or MW1_RS22655 or WP_016716599.1

68. 3-hydroxyacyl-CoA ((R)-3-hydroxybutanoyl-CoA), EC 4.2.1.55
   (R)-3-hydroxybutanoyl-CoA(4-) <=> crotonoyl-CoA(4-) + Water  (cytosol)
   Genes: WP_001067916.1 or MW1_RS06885 or WP_000939803.1 or MW1_RS04410

69. 3-hydroxyacyl-CoA dehydratase (3-hydroxybutanoyl-CoA), EC 4.2.1.17
   (S)-3-hydroxybutanoyl-CoA(4-) <=> crotonoyl-CoA(4-) + Water  (cytosol)
   Genes: WP_000914180.1 or WP_000911295.1 or WP_000025009.1 or WP_016716599.1 or MW1_RS22655 or WP_016717796.1 or WP_029141103.1

70. 2-Methylprop-2-enoyl-CoA (2-Methylbut-2-enoyl-CoA), EC 4.2.1.17
   2-methylcrotonoyl-CoA(4-) + Water <=> (2S,3S)-3-hydroxy-2-methylbutanoyl-CoA(4-)  (cytosol)
   Genes: (WP_029141103.1 or WP_016717796.1 or MW1_RS22655 or WP_016716599.1 or WP_000025009.1 or WP_000911295.1 or WP_000914180.1) or MW1_RS25130

71. 3-hydroxyacyl-CoA dehydrogenase (2-Methylacetoacetyl-CoA), EC 1.1.1.35
   (2S,3S)-3-hydroxy-2-methylbutanoyl-CoA(4-) + Nicotinamide adenine dinucleotide <=> 2-methylacetoacetyl-CoA(4-) + proton + Nicotinamide adenine dinucleotide - reduced  (cytosol)
   Genes: ((WP_016718844.1 or MW1_RS25130) and MW1_RS25130) or (MW1_RS25130 or WP_016718844.1)

72. Fatty-Acid- Coenzyme A Ligase (Tetradecanoate), EC 6.2.1.3
   ATP + Coenzyme A + tetradecanoate (n-C14:0) => AMP + Diphosphate + Tetradecanoyl-CoA (n-C14:0CoA)  (cytosol)
   Genes: MW1_RS05420 or MW1_RS16530 or MW1_RS04340 or MW1_RS09665 or MW1_RS14355 or WP_016718623.1 or MW1_RS17545 or WP_016716740.1 or WP_000980169.1 or WP_016716588.1 or MW1_RS22665 or WP_016717211.1

73. C160 Fatty Acid Activation, EC 6.2.1.3
   ATP + Coenzyme A + Hexadecanoate (n-C16:0) => AMP + Palmitoyl-CoA (n-C16:0CoA) + Diphosphate  (cytosol)
   Genes: (WP_000980169.1 or WP_016716588.1 or WP_016717211.1 or MW1_RS22665 or MW1_RS17545 or WP_016716740.1 or MW1_RS14355 or WP_016718623.1 or MW1_RS05420 or MW1_RS04340 or MW1_RS16530 or MW1_RS09665) or MW1_RS12410

74. Fatty-Acid- Coenzyme A Ligase (Hexadecenoate)
   ATP + Coenzyme A + Hexadecenoate (n-C16:1) <=> AMP + Hexadecenoyl-CoA (n-C16:1CoA) + Diphosphate  (cytosol)
   Genes: MW1_RS09665 or MW1_RS04340 or MW1_RS16530 or MW1_RS05420 or WP_016718623.1 or MW1_RS14355 or MW1_RS17545 or WP_016716740.1 or MW1_RS22665 or WP_016717211.1 or WP_000980169.1 or WP_016716588.1

75. C180 Fatty Acid Activation, EC 6.2.1.3
   ATP + Coenzyme A + octadecanoate (n-C18:0) => AMP + Diphosphate + Stearoyl-CoA (n-C18:0CoA)  (cytosol)
   Genes: MW1_RS14355 or WP_016718623.1 or MW1_RS09665 or MW1_RS04340 or MW1_RS16530 or MW1_RS05420 or WP_016717211.1 or MW1_RS22665 or WP_016716588.1 or WP_000980169.1 or WP_016716740.1 or MW1_RS17545

76. C181 Fatty Acid Activation, EC 6.2.1.3
   ATP + Coenzyme A + octadecenoate (n-C18:1) => AMP + Octadecenoyl-CoA (n-C18:1CoA) + Diphosphate  (cytosol)
   Genes: MW1_RS16530 or MW1_RS04340 or MW1_RS09665 or MW1_RS05420 or MW1_RS14355 or WP_016718623.1 or WP_016716740.1 or MW1_RS17545 or WP_016717211.1 or MW1_RS22665 or WP_000980169.1 or WP_016716588.1

77. fatty-acid--CoA ligase (ANTEISO15), EC 6.2.1.3
   ATP + Coenzyme A + Fatty acid (Anteiso-C15:0) <=> fa4coa,Anteiso-C15:0 CoA Anteisopentadecanoyl-CoA + AMP + Diphosphate  (cytosol)
   Genes: MW1_RS14355 or WP_016718623.1 or MW1_RS04340 or MW1_RS16530 or MW1_RS09665 or MW1_RS05420 or MW1_RS22665 or WP_016717211.1 or WP_000980169.1 or WP_016716588.1 or MW1_RS17545 or WP_016716740.1

78. fatty-acid--CoA ligase (ANTEISO17), EC 6.2.1.3
   ATP + Coenzyme A + Fatty acid (Anteiso-C17:0) <=> fa12coa,Anteiso-C17:0 CoA Anteisoheptadecanoyl-CoA + AMP + Diphosphate  (cytosol)
   Genes: MW1_RS14355 or WP_016718623.1 or MW1_RS09665 or MW1_RS04340 or MW1_RS16530 or MW1_RS05420 or MW1_RS22665 or WP_016717211.1 or WP_016716588.1 or WP_000980169.1 or WP_016716740.1 or MW1_RS17545

79. fatty-acid--CoA ligase (ISO14), EC 6.2.1.3
   ATP + Coenzyme A + Fatty acid (Iso-C14:0) <=> AMP + fa1coa,Iso-C14:0 CoA Isotetradecanoyl-CoA + Diphosphate  (cytosol)
   Genes: MW1_RS09665 or MW1_RS16530 or MW1_RS04340 or MW1_RS05420 or WP_016718623.1 or MW1_RS14355 or WP_016716740.1 or MW1_RS17545 or WP_016717211.1 or MW1_RS22665 or WP_000980169.1 or WP_016716588.1

80. fatty-acid--CoA ligase (ISO15), EC 6.2.1.3
   ATP + Coenzyme A + Fatty acid (Iso-C15:0) <=> AMP + fa3coa,Iso-C15:0 CoA Isopentadecanoyl-CoA + Diphosphate  (cytosol)
   Genes: MW1_RS05420 or MW1_RS09665 or MW1_RS04340 or MW1_RS16530 or MW1_RS14355 or WP_016718623.1 or WP_016716740.1 or MW1_RS17545 or WP_000980169.1 or WP_016716588.1 or MW1_RS22665 or WP_016717211.1

81. fatty-acid--CoA ligase (ISO16), EC 6.2.1.3
   ATP + Coenzyme A + Fatty acid (iso-C16:0) <=> AMP + fa6coa,Iso-C16:0 CoA Isohexadecanoyl-CoA + Diphosphate  (cytosol)
   Genes: MW1_RS17545 or WP_016716740.1 or MW1_RS22665 or WP_016717211.1 or WP_016716588.1 or WP_000980169.1 or MW1_RS09665 or MW1_RS16530 or MW1_RS04340 or MW1_RS05420 or MW1_RS14355 or WP_016718623.1

82. fatty-acid--CoA ligase (ISO17), EC 6.2.1.3
   ATP + Coenzyme A + Fatty acid (Iso-C17:0) <=> AMP + fa11coa, Iso-C17:0 CoA Isoheptadecanoyl-CoA + Diphosphate  (cytosol)
   Genes: MW1_RS17545 or WP_016716740.1 or MW1_RS22665 or WP_016717211.1 or WP_000980169.1 or WP_016716588.1 or MW1_RS09665 or MW1_RS04340 or MW1_RS16530 or MW1_RS05420 or WP_016718623.1 or MW1_RS14355

83. 3-hydroxyacyl-CoA dehydrogenase (acetoacetyl-CoA), EC 1.1.1.35
   Acetoacetyl-CoA + proton + Nicotinamide adenine dinucleotide - reduced <=> (S)-3-hydroxybutanoyl-CoA(4-) + Nicotinamide adenine dinucleotide  (cytosol)
   Genes: ((WP_016718844.1 or MW1_RS25130) and MW1_RS25130) or (WP_016718844.1 or MW1_RS25130)

84. 3-hydroxyacyl-CoA dehydrogenase (3-oxohexanoyl-CoA), EC 1.1.1.35
   3-Oxohexanoyl-CoA + proton + Nicotinamide adenine dinucleotide - reduced <=> (S)-3-Hydroxyhexanoyl-CoA + Nicotinamide adenine dinucleotide  (cytosol)
   Genes: (MW1_RS25130 and (MW1_RS25130 or WP_016718844.1)) or (WP_016718844.1 or MW1_RS25130)

85. 3-hydroxyacyl-CoA dehydrogenase (3-oxooctanoyl-CoA), EC 1.1.1.35
   3-Oxooctanoyl-CoA + proton + Nicotinamide adenine dinucleotide - reduced <=> (S)-3-Hydroxyoctanoyl-CoA + Nicotinamide adenine dinucleotide  (cytosol)
   Genes: (MW1_RS25130 and (WP_016718844.1 or MW1_RS25130)) or (WP_016718844.1 or MW1_RS25130)

86. 3-hydroxyacyl-CoA dehydratase (3-hydroxyoctanoyl-CoA), EC 4.2.1.17
   (S)-3-Hydroxyoctanoyl-CoA <=> Water + trans-Oct-2-enoyl-CoA  (cytosol)
   Genes: WP_000911295.1 or WP_000025009.1 or WP_000914180.1 or MW1_RS22655 or WP_016717796.1 or WP_029141103.1 or WP_016716599.1

87. 3-hydroxyacyl-CoA dehydrogenase (3-oxodecanoyl-CoA), EC 1.1.1.35
   3-Oxodecanoyl-CoA + proton + Nicotinamide adenine dinucleotide - reduced <=> (S)-3-Hydroxydecanoyl-CoA + Nicotinamide adenine dinucleotide  (cytosol)
   Genes: (MW1_RS25130 and (WP_016718844.1 or MW1_RS25130)) or (MW1_RS25130 or WP_016718844.1)

88. 3-hydroxyacyl-CoA dehydratase (3-hydroxydecanoyl-CoA), EC 4.2.1.17
   (S)-3-Hydroxydecanoyl-CoA <=> trans-Dec-2-enoyl-CoA + Water  (cytosol)
   Genes: WP_000025009.1 or WP_000911295.1 or WP_000914180.1 or WP_016717796.1 or WP_029141103.1 or MW1_RS22655 or WP_016716599.1

89. 3-hydroxyacyl-CoA dehydrogenase (3-oxododecanoyl-CoA), EC 1.1.1.35
   3-Oxododecanoyl-CoA + proton + Nicotinamide adenine dinucleotide - reduced <=> (S)-3-Hydroxydodecanoyl-CoA + Nicotinamide adenine dinucleotide  (cytosol)
   Genes: ((MW1_RS25130 or WP_016718844.1) and MW1_RS25130) or (MW1_RS25130 or WP_016718844.1)

90. 3-hydroxyacyl-CoA dehydratase (3-hydroxydodecanoyl-CoA), EC 4.2.1.17
   (S)-3-Hydroxydodecanoyl-CoA <=> trans-Dodec-2-enoyl-CoA + Water  (cytosol)
   Genes: WP_000914180.1 or WP_000911295.1 or WP_000025009.1 or WP_016716599.1 or MW1_RS22655 or WP_016717796.1 or WP_029141103.1

91. 3-hydroxyacyl-CoA dehydrogenase (3-oxotetradecanoyl-CoA), EC 1.1.1.35
   3-Oxotetradecanoyl-CoA + proton + Nicotinamide adenine dinucleotide - reduced <=> (S)-3-Hydroxytetradecanoyl-CoA + Nicotinamide adenine dinucleotide  (cytosol)
   Genes: ((WP_016718844.1 or MW1_RS25130) and MW1_RS25130) or (MW1_RS25130 or WP_016718844.1)

92. 3-hydroxyacyl-CoA dehydratase (3-hydroxytetradecanoyl-CoA), EC 4.2.1.17
   (S)-3-Hydroxytetradecanoyl-CoA <=> Water + trans-Tetradec-2-enoyl-CoA  (cytosol)
   Genes: WP_000914180.1 or WP_000025009.1 or WP_000911295.1 or WP_016716599.1 or WP_016717796.1 or WP_029141103.1 or MW1_RS22655

93. 3-hydroxyacyl-CoA dehydrogenase (3-oxohexadecanoyl-CoA), EC 1.1.1.35
   3-oxopalmitoyl-CoA(4-) + proton + Nicotinamide adenine dinucleotide - reduced <=> (S)-3-Hydroxyhexadecanoyl-CoA + Nicotinamide adenine dinucleotide  (cytosol)
   Genes: (MW1_RS25130 and (WP_016718844.1 or MW1_RS25130)) or (WP_016718844.1 or MW1_RS25130)

94. 3-hydroxyacyl-CoA dehydratase (3-hydroxyhexadecanoyl-CoA), EC 4.2.1.17
   (S)-3-Hydroxyhexadecanoyl-CoA <=> Water + trans-Hexadec-2-enoyl-CoA  (cytosol)
   Genes: WP_000911295.1 or WP_000025009.1 or WP_000914180.1 or MW1_RS22655 or WP_029141103.1 or WP_016717796.1 or WP_016716599.1

95. 3-hydroxyadipyl-CoA dehydrogenase (NADH), EC 1.1.1.35
   (3S)-3-Hydroxyadipyl-CoA + Nicotinamide adenine dinucleotide => proton + Nicotinamide adenine dinucleotide - reduced + 3-Oxoadipyl-CoA  (cytosol)
   Genes: (MW1_RS25130 and (MW1_RS25130 or WP_016718844.1)) or (WP_016718844.1 or MW1_RS25130)

96. beta-ketoacyl-ACP synthase, EC 2.3.1.41
   Acetyl-ACP + proton + Malonyl-[acyl-carrier protein] => acyl carrier protein + Acetoacetyl-ACP + Carbon dioxide  (cytosol)
   Genes: (MW1_RS09675 or MW1_RS09220 or MW1_RS06210) and MW1_RS06215

97. 3-oxoacyl-[acyl-carrier-protein] reductase (n-C4:0), EC 1.1.1.100
   Acetoacetyl-ACP + proton + Nicotinamide adenine dinucleotide phosphate - reduced <=> (3R)-3-Hydroxyacyl-[acyl-carrier protein] + Nicotinamide adenine dinucleotide phosphate  (cytosol)
   Genes: MW1_RS09845 or MW1_RS19870 or MW1_RS17175 or MW1_RS18625 or MW1_RS12865 or MW1_RS23170

98. 3-hydroxyacyl-[acyl-carrier-protein] dehydratase (n-C4:0), EC 4.2.1.59
   (3R)-3-Hydroxyacyl-[acyl-carrier protein] => But-2-enoyl-[acyl-carrier protein] + Water  (cytosol)

99. enoyl-[acyl-carrier-protein] reductase (NADH) (n-C4:0), EC 1.3.1.9
   But-2-enoyl-[acyl-carrier protein] + proton + Nicotinamide adenine dinucleotide - reduced => Butyryl-ACP (n-C4:0ACP) + Nicotinamide adenine dinucleotide  (cytosol)
   Genes: MW1_RS06440

100. 3-oxoacyl-[acyl-carrier-protein] synthase (n-C6:0), EC 2.3.1.41
   Butyryl-ACP (n-C4:0ACP) + proton + Malonyl-[acyl-carrier protein] => 3-Oxohexanoyl-[acyl-carrier protein] + acyl carrier protein + Carbon dioxide  (cytosol)
   Genes: MW1_RS06215 and (MW1_RS06210 or MW1_RS09220 or MW1_RS09675)

101. 3-oxoacyl-[acyl-carrier-protein] reductase (n-C6:0), EC 1.1.1.100
   3-Oxohexanoyl-[acyl-carrier protein] + proton + Nicotinamide adenine dinucleotide phosphate - reduced <=> (R)-3-Hydroxyhexanoyl-[acyl-carrier protein] + Nicotinamide adenine dinucleotide phosphate  (cytosol)
   Genes: MW1_RS23170 or MW1_RS12865 or MW1_RS18625 or MW1_RS09845 or MW1_RS17175 or MW1_RS19870

102. 3-hydroxyacyl-[acyl-carrier-protein] dehydratase (n-C6:0), EC 4.2.1.59
   (R)-3-Hydroxyhexanoyl-[acyl-carrier protein] => Water + trans-Hex-2-enoyl-[acyl-carrier protein]  (cytosol)

103. enoyl-[acyl-carrier-protein] reductase (NADH) (n-C6:0), EC 1.3.1.9
   proton + Nicotinamide adenine dinucleotide - reduced + trans-Hex-2-enoyl-[acyl-carrier protein] => Hexanoyl-ACP (n-C6:0ACP) + Nicotinamide adenine dinucleotide  (cytosol)
   Genes: MW1_RS06440

104. 3-oxoacyl-[acyl-carrier-protein] synthase (n-C8:0), EC 2.3.1.41
   proton + Hexanoyl-ACP (n-C6:0ACP) + Malonyl-[acyl-carrier protein] => 3-Oxooctanoyl-[acyl-carrier protein] + acyl carrier protein + Carbon dioxide  (cytosol)
   Genes: MW1_RS06215 and (MW1_RS09220 or MW1_RS09675 or MW1_RS06210)

105. 3-oxoacyl-[acyl-carrier-protein] reductase (n-C8:0), EC 1.1.1.100
   3-Oxooctanoyl-[acyl-carrier protein] + proton + Nicotinamide adenine dinucleotide phosphate - reduced <=> (R)-3-Hydroxyoctanoyl-[acyl-carrier protein] + Nicotinamide adenine dinucleotide phosphate  (cytosol)
   Genes: MW1_RS09845 or MW1_RS17175 or MW1_RS19870 or MW1_RS18625 or MW1_RS12865 or MW1_RS23170

106. 3-hydroxyacyl-[acyl-carrier-protein] dehydratase (n-C8:0), EC 4.2.1.59
   (R)-3-Hydroxyoctanoyl-[acyl-carrier protein] => Water + trans-Oct-2-enoyl-[acyl-carrier protein]  (cytosol)

107. enoyl-[acyl-carrier-protein] reductase (NADH) (n-C8:0), EC 1.3.1.9
   proton + Nicotinamide adenine dinucleotide - reduced + trans-Oct-2-enoyl-[acyl-carrier protein] => Nicotinamide adenine dinucleotide + Octanoyl-ACP (n-C8:0ACP)  (cytosol)
   Genes: MW1_RS06440

108. 3-oxoacyl-[acyl-carrier-protein] synthase (n-C10:0), EC 2.3.1.41
   proton + Malonyl-[acyl-carrier protein] + Octanoyl-ACP (n-C8:0ACP) => 3-Oxodecanoyl-[acyl-carrier protein] + acyl carrier protein + Carbon dioxide  (cytosol)
   Genes: (MW1_RS06210 or MW1_RS09675 or MW1_RS09220) and MW1_RS06215

109. 3-oxoacyl-[acyl-carrier-protein] reductase (n-C10:0), EC 1.1.1.100
   3-Oxodecanoyl-[acyl-carrier protein] + proton + Nicotinamide adenine dinucleotide phosphate - reduced <=> (R)-3-Hydroxydecanoyl-[acyl-carrier protein] + Nicotinamide adenine dinucleotide phosphate  (cytosol)
   Genes: MW1_RS19870 or MW1_RS17175 or MW1_RS09845 or MW1_RS18625 or MW1_RS23170 or MW1_RS12865

110. 3-hydroxyacyl-[acyl-carrier-protein] dehydratase (n-C10:0), EC 4.2.1.59
   (R)-3-Hydroxydecanoyl-[acyl-carrier protein] => Water + trans-Dec-2-enoyl-[acyl-carrier protein]  (cytosol)

111. enoyl-[acyl-carrier-protein] reductase (NADH) (n-C10:0), EC 1.3.1.9
   proton + Nicotinamide adenine dinucleotide - reduced + trans-Dec-2-enoyl-[acyl-carrier protein] => Decanoyl-ACP (n-C10:0ACP) + Nicotinamide adenine dinucleotide  (cytosol)
   Genes: MW1_RS06440

112. 3-oxoacyl-[acyl-carrier-protein] synthase (n-C12:0), EC 2.3.1.41
   Decanoyl-ACP (n-C10:0ACP) + proton + Malonyl-[acyl-carrier protein] => 3-Oxododecanoyl-[acyl-carrier protein] + acyl carrier protein + Carbon dioxide  (cytosol)
   Genes: MW1_RS06215 and (MW1_RS09675 or MW1_RS09220 or MW1_RS06210)

113. 3-oxoacyl-[acyl-carrier-protein] reductase (n-C12:0), EC 1.1.1.100
   3-Oxododecanoyl-[acyl-carrier protein] + proton + Nicotinamide adenine dinucleotide phosphate - reduced <=> (R)-3-Hydroxydodecanoyl-[acyl-carrier protein] + Nicotinamide adenine dinucleotide phosphate  (cytosol)
   Genes: MW1_RS23170 or MW1_RS12865 or MW1_RS18625 or MW1_RS09845 or MW1_RS19870 or MW1_RS17175

114. 3-hydroxyacyl-[acyl-carrier-protein] dehydratase (n-C12:0), EC 4.2.1.59
   (R)-3-Hydroxydodecanoyl-[acyl-carrier protein] => Water + trans-Dodec-2-enoyl-[acyl-carrier protein]  (cytosol)

115. enoyl-[acyl-carrier-protein] reductase (NADH) (n-C12:0), EC 1.3.1.9
   proton + Nicotinamide adenine dinucleotide - reduced + trans-Dodec-2-enoyl-[acyl-carrier protein] => Dodecanoyl-ACP (n-C12:0ACP) + Nicotinamide adenine dinucleotide  (cytosol)
   Genes: MW1_RS06440

116. 3-oxoacyl-[acyl-carrier-protein] synthase (n-C14:0), EC 2.3.1.41
   Dodecanoyl-ACP (n-C12:0ACP) + proton + Malonyl-[acyl-carrier protein] => 3-Oxotetradecanoyl-[acyl-carrier protein] + acyl carrier protein + Carbon dioxide  (cytosol)
   Genes: (MW1_RS09675 or MW1_RS09220 or MW1_RS06210) and MW1_RS06215

117. 3-oxoacyl-[acyl-carrier-protein] reductase (n-C14:0), EC 1.1.1.100
   3-Oxotetradecanoyl-[acyl-carrier protein] + proton + Nicotinamide adenine dinucleotide phosphate - reduced <=> (R)-3-Hydroxytetradecanoyl-[acyl-carrier protein] + Nicotinamide adenine dinucleotide phosphate  (cytosol)
   Genes: MW1_RS19870 or MW1_RS17175 or MW1_RS09845 or MW1_RS23170 or MW1_RS12865 or MW1_RS18625

118. 3-hydroxyacyl-[acyl-carrier-protein] dehydratase (n-C14:0), EC 4.2.1.59
   (R)-3-Hydroxytetradecanoyl-[acyl-carrier protein] => Water + trans-Tetradec-2-enoyl-[acyl-carrier protein]  (cytosol)

119. enoyl-[acyl-carrier-protein] reductase (NADH) (n-C14:0), EC 1.3.1.9
   proton + Nicotinamide adenine dinucleotide - reduced + trans-Tetradec-2-enoyl-[acyl-carrier protein] => Myristoyl-ACP (n-C14:0ACP) + Nicotinamide adenine dinucleotide  (cytosol)
   Genes: MW1_RS06440

120. 3-oxoacyl-[acyl-carrier-protein] synthase (n-C16:0), EC 2.3.1.41
   proton + Malonyl-[acyl-carrier protein] + Myristoyl-ACP (n-C14:0ACP) => 3-Oxohexadecanoyl-[acyl-carrier protein] + acyl carrier protein + Carbon dioxide  (cytosol)
   Genes: (MW1_RS06210 or MW1_RS09220 or MW1_RS09675) and MW1_RS06215

121. 3-oxoacyl-[acyl-carrier-protein] reductase (n-C16:0), EC 1.1.1.100
   3-Oxohexadecanoyl-[acyl-carrier protein] + proton + Nicotinamide adenine dinucleotide phosphate - reduced <=> R-3-hydroxypalmitoyl-[acyl-carrier protein] + Nicotinamide adenine dinucleotide phosphate  (cytosol)
   Genes: MW1_RS18625 or MW1_RS12865 or MW1_RS23170 or MW1_RS19870 or MW1_RS17175 or MW1_RS09845

122. 3-hydroxyacyl-[acyl-carrier-protein] dehydratase (n-C16:0), EC 4.2.1.59
   R-3-hydroxypalmitoyl-[acyl-carrier protein] => Water + trans-Hexadec-2-enoyl-[acyl-carrier protein]  (cytosol)

123. enoyl-[acyl-carrier-protein] reductase (NADH) (n-C16:0), EC 1.3.1.9
   proton + Nicotinamide adenine dinucleotide - reduced + trans-Hexadec-2-enoyl-[acyl-carrier protein] => Nicotinamide adenine dinucleotide + Palmitoyl-ACP (n-C16:0ACP)  (cytosol)
   Genes: MW1_RS06440

124. 3-oxoacyl-[acyl-carrier-protein] synthase (n-C18:0), EC 2.3.1.41
   proton + Malonyl-[acyl-carrier protein] + Palmitoyl-ACP (n-C16:0ACP) => 3-Oxooctadecanoyl-[acyl-carrier protein] + acyl carrier protein + Carbon dioxide  (cytosol)
   Genes: (MW1_RS09675 or MW1_RS09220 or MW1_RS06210) and MW1_RS06215

125. 3-oxoacyl-[acyl-carrier-protein] reductase (n-C18:0), EC 1.1.1.100
   3-Oxooctadecanoyl-[acyl-carrier protein] + proton + Nicotinamide adenine dinucleotide phosphate - reduced <=> (R)-3-Hydroxyoctadecanoyl-[acyl-carrier protein] + Nicotinamide adenine dinucleotide phosphate  (cytosol)
   Genes: MW1_RS17175 or MW1_RS19870 or MW1_RS09845 or MW1_RS23170 or MW1_RS12865 or MW1_RS18625

126. 3-hydroxyacyl-[acyl-carrier-protein] dehydratase (n-C18:0), EC 4.2.1.59
   (R)-3-Hydroxyoctadecanoyl-[acyl-carrier protein] => Water + trans-octadec-2-enoyl-[acyl-carrier protein]  (cytosol)

127. enoyl-[acyl-carrier-protein] reductase (NADH) (n-C18:0), EC 1.3.1.9
   proton + Nicotinamide adenine dinucleotide - reduced + trans-octadec-2-enoyl-[acyl-carrier protein] => Nicotinamide adenine dinucleotide + Octadecanoyl-ACP (n-C18:0ACP)  (cytosol)
   Genes: MW1_RS06440

Subsystem: Fatty acid synthesis